One subsystem of P3_G1 (Mvgnu/glyclact), a genome-scale metabolic model of an organism or community that the file does not name: 5 reactions and 2 genes.
The model file names no subsystems; reactions are grouped by the subsystem or pathway that their identifiers have in BiGG, VMH, KEGG or MetaCyc, so a group may be only a fragment of its pathway.

1. Arsenite transporter via proton antiport  periplasm
   Arsenite [cytosol] + H+ [periplasm] → Arsenite [periplasm] + H+ [cytosol]
   Genes: GNFGEFAM_00655

2. Cadmium  Cd2  transport out via proton antiport  cytosolexternal
   Cadmium [cytosol] + H+ [periplasm] → Cadmium [extracellular space] + H+ [cytosol]
   Genes: GNFGEFAM_02402

3. Cadmium  Cd2  transport out via proton antiport  periplasmexternal
   Cadmium [periplasm] + H+ [periplasm] → Cadmium [extracellular space] + H+ [cytosol]
   Genes: GNFGEFAM_02402

4. Zinc  Zn2  transport out via proton antiport  cytosolexternal
   H+ [periplasm] + Zinc [cytosol] → H+ [cytosol] + Zinc [extracellular space]
   Genes: GNFGEFAM_02402

5. Zinc  Zn2  transport out via proton antiport  periplasmexternal
   H+ [periplasm] + Zinc [periplasm] → H+ [cytosol] + Zinc [extracellular space]
   Genes: GNFGEFAM_02402

Genes: GNFGEFAM_00655, GNFGEFAM_02402

Subsystem: Heavy Metal Tolerance